Path2Models BMID000000142472: Reactions with no subsystem (part 1 of 3)
Organism: Chlamydia trachomatis E/SotonE8
364 reactions and 152 genes.

- H(+) + 3-methyl-2-oxobutanoate + Enzyme N6-(lipoyl)lysine ⇌ CO(2) + [Dihydrolipoyllysine-residue (2-methylpropanoyl)transferase] S-(2-methylpropanoyl)dihydrolipoyllysine in the intracellular. 3-methyl-2-oxobutanoate:[dihydrolipoyllysine-residue (2-methylpropanoyl)transferase] lipoyllysine 2-oxidoreductase (decarboxylating, acceptor-2-methylpropanoylating) (EC 1.2.4.4), encoded by SOTONE8_00362.
- H(+) + (S)-3-methyl-2-oxovalerate + Enzyme N6-(lipoyl)lysine ⇌ CO(2) + [Dihydrolipoyllysine-residue (2-methylpropanoyl)transferase] S-(2-methylbutanoyl)dihydrolipoyllysine in the intracellular. (S)-3-Methyl-2-oxopentanoate:[dihydrolipoyllysine-residue (2-methylpropanoyl)transferase] lipoyllysine 2-oxidoreductase (decarboxylating, acceptor-2-methylpropanoylating) (EC 1.2.4.4), encoded by SOTONE8_00362.
- H(+) + 4-methyl-2-oxopentanoate + Enzyme N6-(lipoyl)lysine ⇌ CO(2) + [Dihydrolipoyllysine-residue (2-methylpropanoyl)transferase] S-(3-methylbutanoyl)dihydrolipoyllysine in the intracellular. 4-methyl-2-oxopentanoate:[dihydrolipoyllysine-residue (2-methylpropanoyl)transferase] lipoyllysine 2-oxidoreductase (decarboxylating, acceptor-2-methylpropanoylating) (EC 1.2.4.4), encoded by SOTONE8_00362.
- CoA + pyruvate + NAD(+) ⇌ NADH(2-) + CO(2) + acetyl-CoA(4-) in the intracellular. pyruvate:NAD+ 2-oxidoreductase (CoA-acetylating) (EC 1.2.1.-, 1.2.1.51, 1.2.4.1, 1.8.1.4, 2.3.1.12), encoded by SOTONE8_00259 or SOTONE8_00260 or SOTONE8_00261 or SOTONE8_00595 or MetaCyc_GJU4_259_MONOMER or MetaCyc_GJU4_260_MONOMER or MetaCyc_GJU4_261_MONOMER.
- acetyl-CoA(4-) + Carboxybiotin-carboxyl-carrier protein ⇌ malonyl-CoA(5-) + Holo-[carboxylase] in the intracellular. Acetyl-CoA:carbon-dioxide ligase (ADP-forming) (EC 6.4.1.2), encoded by SOTONE8_00125 or SOTONE8_00126 or SOTONE8_00279 or SOTONE8_00307.
- ATP + bicarbonate + Holo-[carboxylase] ⇌ Carboxybiotin-carboxyl-carrier protein + ADP + phosphate in the intracellular. biotin-carboxyl-carrier-protein:carbon-dioxide ligase (ADP-forming) (EC 6.3.4.14), encoded by SOTONE8_00126 or SOTONE8_00125 or SOTONE8_00279 or SOTONE8_00307.
- H(+) + ADP + phosphate + malonyl-CoA ⇌ acetyl-CoA(4-) + ATP + bicarbonate in the intracellular. MNXR61852_i (EC 6.4.1.2), encoded by MetaCyc_GJU4_127_MONOMER or MetaCyc_GJU4_279_MONOMER or MetaCyc_GJU4_307_MONOMER.
- oxaloacetate + phosphate ⇌ bicarbonate + phosphoenolpyruvate in the intracellular. MNXR6776_i (EC 4.1.1.31), no gene assigned.
- H(+) + a carboxylated-biotinylated [BCCP dimer] + ADP + phosphate ⇌ ATP + bicarbonate + a biotinylated [BCCP dimer] in the intracellular. MNXR20175_i (EC 6.3.4.14), encoded by MetaCyc_GJU4_128_MONOMER.
- 2 a biotinylated [BCCP monomer] ⇌ a biotinylated [BCCP dimer] in the intracellular. MNXR22800_i, no gene assigned.
- a biotinylated [BCCP dimer] + malonyl-CoA ⇌ a carboxylated-biotinylated [BCCP dimer] + acetyl-CoA(4-) in the intracellular. MNXR63875_i (EC 6.4.1.2), encoded by MetaCyc_GJU4_279_MONOMER or MetaCyc_GJU4_307_MONOMER.
- H(+) + acetyl-CoA(4-) + NADPH + malonyl-CoA ⇌ CoA + CO(2) + oleate + NADP(+) in the intracellular. MNXR61943_i (EC 2.3.1.85), encoded by MetaCyc_GJU4_863_MONOMER.
- CoA + 2-oxoglutarate + NAD(+) ⇌ NADH(2-) + CO(2) + succinyl-CoA(5-) in the intracellular. 2-Oxoglutarate dehydrogenase complex (EC 1.2.1.52, 1.2.4.2, 1.8.1.4, 2.3.1.61), encoded by SOTONE8_00057 or SOTONE8_00058 or SOTONE8_00426 or SOTONE8_00595.
- 2 H(+) + 2-oxoglutarate + Enzyme N6-(lipoyl)lysine ⇌ CO(2) + [Dihydrolipoyllysine-residue succinyltransferase] S-succinyldihydrolipoyllysine in the intracellular. 2-oxoglutarate:[dihydrolipoyllysine-residue succinyltransferase]-lipoyllysine 2-oxidoreductase (decarboxylating, acceptor-succinylating) (EC 1.2.4.2), encoded by SOTONE8_00057 or SOTONE8_00058 or SOTONE8_00426 or SOTONE8_00595.
- H(+) + a 2(R)-hydroperoxy fatty acid ⇌ CO(2) + H2O + fatty aldehyde in the intracellular. MNXR63219_i, no gene assigned.
- H(+) + pyruvate ⇌ CO(2) + acetaldehyde in the intracellular. pyruvate carboxy-lyase (acetaldehyde-forming) (EC 4.1.1.1, 4.1.1.7, 4.1.1.72, 4.1.1.74, 4.1.1.82), encoded by MetaCyc_GJU4_89_MONOMER.
- 2-amino-3-hydroxybutanoic acid ⇌ glycine + acetaldehyde in the intracellular. MNXR63891_i (EC 4.1.2.5), encoded by MetaCyc_GJU4_458_MONOMER.
- H(+) + 2-iminoacetate + hydrogen peroxide ⇌ glycine + dioxygen in the intracellular. MNXR22261_i (EC 1.4.3.19), no gene assigned.
- glycine + a [glycine-cleavage complex H protein] N6-lipoyl-L-lysine ⇌ a [glycine-cleavage complex H protein] N6-aminomethyldihydrolipoyl-L-lysine + CO(2) in the intracellular. MNXR20389_i (EC 1.4.4.2), no gene assigned.
- a [glycine-cleavage complex H protein] N6-aminomethyldihydrolipoyl-L-lysine + (6S)-5,6,7,8-tetrahydrofolate ⇌ a [glycine-cleavage complex H protein] N6-dihydrolipoyl-L-lysine + NH4(+) + (6R)-5,10-methylenetetrahydrofolate in the intracellular. MNXR20390_i (EC 2.1.2.10), no gene assigned.
- H(+) + NADH(2-) + a [glycine-cleavage complex H protein] N6-lipoyl-L-lysine ⇌ a [glycine-cleavage complex H protein] N6-dihydrolipoyl-L-lysine + NAD(+) in the intracellular. MNXR23378_i (EC 1.8.1.4), encoded by MetaCyc_GJU4_588_MONOMER.
- NADH(2-) + CO(2) + D-ribulose 5-phosphate(2-) ⇌ 6-phosphonatooxy-D-gluconate + NAD(+) in the intracellular. MNXR22552_i (EC 1.1.1.-), no gene assigned.
- CoA + 2-oxoglutarate + NAD(+) ⇌ NADH(2-) + CO(2) + succinyl-CoA in the intracellular. MNXR61625_i, encoded by MetaCyc_GJU4_57_MONOMER.
- ADP + phosphate + succinyl-CoA ⇌ CoA + succinate(2-) + ATP in the intracellular. MNXR64187_i (EC 6.2.1.5), encoded by MetaCyc_GJU4_874_MONOMER or MetaCyc_GJU4_875_MONOMER.
- AH2 + fumarate(2-) ⇌ succinate(2-) + an oxidized electron acceptor in the intracellular. succinate:acceptor oxidoreductase (EC 1.3.99.1), encoded by SOTONE8_00629 or SOTONE8_00630 or SOTONE8_00632.
- 2 H(+) + 2-iminoacetate + 5'-deoxyadenosine + L-methionine zwitterion + 4-methylphenol + an oxidized electron acceptor ⇌ S-adenosyl-L-methionine + AH2 + L-tyrosine zwitterion in the intracellular. MNXR57578_i (EC 4.1.99.19), no gene assigned.
- H2O + 3-demethylubiquinol-8 + an oxidized electron acceptor ⇌ 5-methoxy-2-methyl-3-octaprenylhydroquinone + AH2 + dioxygen in the intracellular. MNXR62055_i (EC 1.14.-.-), no gene assigned.
- H(+) + 5-methoxy-2-methyl-3-octaprenylhydroquinone + S-adenosyl-L-homocysteine ⇌ S-adenosyl-L-methionine + 6-methoxy-2-octaprenylhydroquinone in the intracellular. MNXR36762_i (EC 2.1.1.201), encoded by MetaCyc_GJU4_454_MONOMER.
- H2O + NADP(+) + 6-methoxy-2-octaprenylhydroquinone ⇌ H(+) + 2-methoxy-6-(all-trans-octaprenyl)phenol + dioxygen + NADPH in the intracellular. MNXR36761_i (EC 1.14.13.-), no gene assigned.
- 2 Fe(2+) + 2 dioxygen ⇌ 2 Fe(3+) + 2 superoxide in the intracellular. MNXR22215_i, no gene assigned.
- H(+) + Fe(2+) + hydrogen peroxide ⇌ Fe(3+) + H2O + hydroxyl in the intracellular. MNXR62621_i, no gene assigned.
- H(+) + 8-oxo-dGTP ⇌ dGTP(3-) + hydroxyl in the intracellular. MNXR62372_i, no gene assigned.
- H(+) + 8-oxo-GTP ⇌ GTP + hydroxyl in the intracellular. MNXR62371_i, no gene assigned.
- H2O + dGTP(3-) + an oxidized flavodoxin ⇌ a reduced flavodoxin + GTP in the intracellular. MNXR24366_i, no gene assigned.
- 7-oxoheptanoyl-[acyl-carrier-protein]: + an oxidized flavodoxin + H2O ⇌ a pimelyl-[acp] + a reduced flavodoxin + H(+) in the intracellular. RXN-13837, no gene assigned.
- H(+) + a pimelyl-[acp] + L-alanine zwitterion ⇌ 8-amino-7-oxononanoic acid zwitterion + CO(2) + holo-[acyl-carrier protein] in the intracellular. MNXR37414_i (EC 2.3.1.47), encoded by MetaCyc_GJU4_826_MONOMER.
- H(+) + UDP-2,3-bis(3-hydroxytetradecanoyl)-D-glucosamine(2-) + holo-[acyl-carrier protein] ⇌ UDP-3-O-[(3R)-3-hydroxytetradecanoyl]-D-glucosamine(1-) + an (3R)-3-hydroxymyristoyl-[acp] in the intracellular. MNXR38093_i (EC 2.3.1.191), encoded by MetaCyc_GJU4_257_MONOMER.
- H2O + a trans tetradec-2-enoyl-[acp] ⇌ an (3R)-3-hydroxymyristoyl-[acp] in the intracellular. MNXR23879_i (EC 4.2.1.59), encoded by MetaCyc_GJU4_563_MONOMER or MetaCyc_GJU4_863_MONOMER.
- H(+) + NADPH + a 3-oxo-myristoyl-[acp] ⇌ NADP(+) + an (3R)-3-hydroxymyristoyl-[acp] in the intracellular. MNXR23878_i (EC 1.1.1.100), encoded by MetaCyc_GJU4_251_MONOMER or MetaCyc_GJU4_863_MONOMER.
- UDP-N-acetyl-alpha-D-glucosamine(2-) + an (3R)-3-hydroxymyristoyl-[acp] ⇌ UDP-3-O-[(3R)-3-hydroxytetradecanoyl]-N-acetyl-alpha-D-glucosamine + holo-[acyl-carrier protein] in the intracellular. MNXR38095_i (EC 2.3.1.129), encoded by MetaCyc_GJU4_562_MONOMER.
- a 3-oxo-pimelyl-[acp] methyl ester + CO(2) + holo-[acyl-carrier protein] ⇌ a glutaryl-[acp] methyl ester + a malonyl-[acp] in the intracellular. MNXR37413_i (EC 2.3.1.41), no gene assigned.
- H(+) + an enoylglutaryl-[acp] methyl ester + NADPH ⇌ a glutaryl-[acp] methyl ester + NADP(+) in the intracellular. MNXR21508_i (EC 1.3.1.10), no gene assigned.
- (4S)-4-hydroxy-2,3,4,5-tetrahydro-(2S)-dipicolinate + NADPH + H(+) ⇌ (S)-2,3,4,5-tetrahydrodipicolinate(2-) + NADP(+) + H2O in the intracellular. RXN-14014, encoded by MetaCyc_GJU4_385_MONOMER.
- H(+) + NADPH + 3-oxo-docosapentaenoyl-CoA ⇌ NADP(+) + 3-hydroxy-docosapentaenoyl-CoA in the intracellular. MNXR62989_i (EC 1.1.1.100), encoded by MetaCyc_GJU4_251_MONOMER.
- H(+) + NADH(2-) + acetyl-CoA(4-) + NADPH + malonyl-CoA ⇌ CoA + CO(2) + acyl-CoA + NADP(+) + NAD(+) in the intracellular. MNXR61944_i (EC 2.3.1.86), encoded by MetaCyc_GJU4_863_MONOMER.
- H2O + acyl-CoA ⇌ H(+) + CoA + fatty acid anion in the intracellular. Acyl-CoA hydrolase (EC 3.1.2.18, 3.1.2.19, 3.1.2.20), encoded by MetaCyc_GJU4_566_MONOMER.
- H(+) + a 2-oxocarboxylate ⇌ CO(2) + aldehyde in the intracellular. 2-oxo-acid carboxy-lyase (aldehyde-forming) (EC 4.1.1.1), encoded by MetaCyc_GJU4_89_MONOMER.
- CO(2) + phosphoenolpyruvate + IDP ⇌ ITP(3-) + oxaloacetate in the intracellular. MNXR62608_i (EC 4.1.1.32), encoded by MetaCyc_GJU4_751_MONOMER.
- a quinone + (S)-malate ⇌ a quinol + oxaloacetate in the intracellular. MNXR37177_i (EC 1.1.5.4), encoded by MetaCyc_GJU4_397_MONOMER.
- H(+) + formate ⇌ CO(2) + H2 in the intracellular. R09094, no gene assigned.
- H(+) + 3-methyl-2-oxobutanoate + an [apo BCAA dehydrogenase E2 protein] N6-lipoyl-L-lysine ⇌ an [apo BCAA dehydrogenase E2 protein] N6-S-[2-methylpropanoyl]dihydrolipoyl-L-lysine + CO(2) in the intracellular. MNXR61463_i (EC 1.2.4.4), encoded by MetaCyc_GJU4_360_MONOMER.
- isobutyryl-CoA + an [apo BCAA dehydrogenase E2 protein] N6-dihydrolipoyl-L-lysine ⇌ an [apo BCAA dehydrogenase E2 protein] N6-S-[2-methylpropanoyl]dihydrolipoyl-L-lysine + CoA in the intracellular. MNXR19382_i (EC 2.3.1.168), encoded by MetaCyc_GJU4_360_MONOMER.
- H(+) + pyruvate + a [pyruvate dehydrogenase E2 protein] N6-lipoyl-L-lysine ⇌ CO(2) + a [pyruvate dehydrogenase E2 protein] N6-S-acetyldihydrolipoyl-L-lysine in the intracellular. MNXR24112_i (EC 1.2.4.1), encoded by MetaCyc_GJU4_259_MONOMER or MetaCyc_GJU4_260_MONOMER or MetaCyc_GJU4_261_MONOMER.
- Thiamine diphosphate + a [pyruvate dehydrogenase E2 protein] N6-S-acetyldihydrolipoyl-L-lysine ⇌ a [pyruvate dehydrogenase E2 protein] N6-lipoyl-L-lysine + 2-Hydroxyethyl-ThPP in the intracellular. MNXR62612_i, encoded by MetaCyc_GJU4_259_MONOMER or MetaCyc_GJU4_260_MONOMER or MetaCyc_GJU4_261_MONOMER.
- H(+) + NADH(2-) + a [pyruvate dehydrogenase E2 protein] N6-lipoyl-L-lysine ⇌ a [pyruvate dehydrogenase E2 protein] N6-dihydrolipoyl-L-lysine + NAD(+) in the intracellular. MNXR24110_i (EC 1.8.1.4), encoded by MetaCyc_GJU4_259_MONOMER or MetaCyc_GJU4_260_MONOMER or MetaCyc_GJU4_261_MONOMER or MetaCyc_GJU4_588_MONOMER.
- CoA + a [pyruvate dehydrogenase E2 protein] N6-S-acetyldihydrolipoyl-L-lysine ⇌ a [pyruvate dehydrogenase E2 protein] N6-dihydrolipoyl-L-lysine + acetyl-CoA(4-) in the intracellular. MNXR24111_i (EC 2.3.1.12), encoded by MetaCyc_GJU4_259_MONOMER or MetaCyc_GJU4_260_MONOMER or MetaCyc_GJU4_261_MONOMER.
- CoA + acetoacetyl-CoA ⇌ 2 acetyl-CoA(4-) in the intracellular. MNXR61851_i (EC 2.3.1.9), no gene assigned.
- CoA + CO(2) + an acetoacetyl-[acp] ⇌ acetyl-CoA(4-) + a malonyl-[acp] in the intracellular. MNXR19386_i (EC 2.3.1.180), encoded by MetaCyc_GJU4_253_MONOMER or MetaCyc_GJU4_819_MONOMER.
- a 3-oxo-glutaryl-[acp] methyl ester + CoA + CO(2) ⇌ a malonyl-[acp] + malonyl-CoA methyl ester in the intracellular. MNXR62388_i (EC 2.3.1.180), no gene assigned.
- H(+) + holo-[acyl-carrier protein] + malonyl-CoA ⇌ CoA + a malonyl-[acp] in the intracellular. MNXR62017_i (EC 2.3.1.39), encoded by MetaCyc_GJU4_252_MONOMER or MetaCyc_GJU4_863_MONOMER.
- CO(2) + an acetoacetyl-[acp] + holo-[acyl-carrier protein] ⇌ acetyl-[acyl-carrier protein] + a malonyl-[acp] in the intracellular. MNXR47463_i (EC 2.3.1.41), encoded by MetaCyc_GJU4_253_MONOMER or MetaCyc_GJU4_819_MONOMER or MetaCyc_GJU4_863_MONOMER.
- CO(2) + a 3-oxo-myristoyl-[acp] + holo-[acyl-carrier protein] ⇌ a dodecanoyl-[acp] + a malonyl-[acp] in the intracellular. MNXR37884_i (EC 2.3.1.41), encoded by MetaCyc_GJU4_863_MONOMER.
- CO(2) + a 3-oxoacyl-[acp] + holo-[acyl-carrier protein] ⇌ a 2,3,4-saturated fatty acyl-[acp] + a malonyl-[acp] in the intracellular. MNXR36837_i (EC 2.3.1.41), encoded by MetaCyc_GJU4_253_MONOMER or MetaCyc_GJU4_819_MONOMER or MetaCyc_GJU4_863_MONOMER.
- H(+) + a trans-2-enoyl-[acyl-carrier protein] + NADPH ⇌ NADP(+) + a 2,3,4-saturated fatty acyl-[acp] in the intracellular. MNXR20331_i (EC 1.3.1.10), encoded by MetaCyc_GJU4_863_MONOMER.
- a 1,2-diacylglycerol-3-phosphate + holo-[acyl-carrier protein] ⇌ 1-acyl-sn-glycerol 3-phosphate + a 2,3,4-saturated fatty acyl-[acp] in the intracellular. MNXR63931_i (EC 2.3.1.51), no gene assigned.
- sn-glycerol 3-phosphate(2-) + acyl-[acyl-carrier protein] ⇌ 1-acyl-sn-glycerol 3-phosphate + holo-[acyl-carrier protein] in the intracellular. acyl-ACP:sn-glycerol-3-phosphate 1-O-acyltransferase (EC 2.3.1.15), encoded by MetaCyc_GJU4_858_MONOMER.
- a 1,2-diacylglycerol-3-phosphate + holo-[acyl-carrier protein] ⇌ 1-acyl-sn-glycerol 3-phosphate + acyl-[acyl-carrier protein] in the intracellular. acyl-ACP:1-acyl-sn-glycerol-3-phosphate 2-O-acyltransferase (EC 2.3.1.51), encoded by MetaCyc_GJU4_480_MONOMER or MetaCyc_GJU4_824_MONOMER.
- acyl-[acyl-carrier protein] + a reduced flavodoxin + dioxygen ⇌ a 7-hydroxy-long-chain acyl-[acp]: + an oxidized flavodoxin + H2O in the intracellular. RXN-13835, no gene assigned.
- a 7,8-dihydroxy-long-chain acyl-[acp]: + dioxygen + a reduced flavodoxin ⇌ 7-oxoheptanoyl-[acyl-carrier-protein]: + an n-alkanal + 2 H2O + an oxidized flavodoxin in the intracellular. RXN-13991, no gene assigned.
- acyl-[acyl-carrier protein] + 2 a reduced flavodoxin + 3 dioxygen ⇌ a pimelyl-[acp] + an n-alkanal + 2 an oxidized flavodoxin + 3 H2O + H(+) in the intracellular. RXN-13834, no gene assigned.
- H(+) + a pimelyl-[acp] + methanol ⇌ a pimelyl-[acp] methyl ester + H2O in the intracellular. MNXR21513_i (EC 3.1.1.85), no gene assigned.
- H(+) + an enoylpimelyl-[acp] methyl ester + NADPH ⇌ a pimelyl-[acp] methyl ester + NADP(+) in the intracellular. MNXR21512_i (EC 1.3.1.10), no gene assigned.
- H(+) + oxalatosuccinate(3-) + NADPH ⇌ D-threo-isocitrate(3-) + NADP(+) in the intracellular. MNXR5632_i (EC 1.1.1.-, 1.1.1.42), no gene assigned.
- H2O + cis-aconitate(3-) ⇌ D-threo-isocitrate(3-) in the intracellular. MNXR444_i (EC 4.2.1.3), no gene assigned.
- D-threo-isocitrate(3-) + NADP(+) ⇌ CO(2) + 2-oxoglutarate + NADPH in the intracellular. MNXR3069_i (EC 1.1.1.42), no gene assigned.
- 2 H(+) + a [2-oxoglutarate dehydrogenase E2 protein] N6-lipoyl-L-lysine + 2-oxoglutarate ⇌ a [2-oxoglutarate dehydrogenase E2 protein] N6-S-succinyldihydrolipoyl-L-lysine + CO(2) in the intracellular. MNXR19607_i (EC 1.2.4.2), encoded by MetaCyc_GJU4_57_MONOMER or MetaCyc_GJU4_89_MONOMER.
- H(+) + a [2-oxoglutarate dehydrogenase E2 protein] N6-dihydrolipoyl-L-lysine + succinyl-CoA ⇌ CoA + a [2-oxoglutarate dehydrogenase E2 protein] N6-S-succinyldihydrolipoyl-L-lysine in the intracellular. MNXR63852_i (EC 2.3.1.61), encoded by MetaCyc_GJU4_57_MONOMER.
- H(+) + a decanoyl-[acp] + malonyl-CoA ⇌ CoA + CO(2) + a 3-oxo-dodecanoyl-[acp] in the intracellular. MNXR63795_i (EC 2.3.1.41), encoded by MetaCyc_GJU4_863_MONOMER.
- H(+) + NADPH + a 3-oxo-dodecanoyl-[acp] ⇌ a (R)-3-hydroxydodecanoyl-[acp] + NADP(+) in the intracellular. MNXR23874_i (EC 1.1.1.100), encoded by MetaCyc_GJU4_251_MONOMER or MetaCyc_GJU4_863_MONOMER.
- H2O + a trans dodec-2-enoyl-[acp] ⇌ a (R)-3-hydroxydodecanoyl-[acp] in the intracellular. MNXR23875_i (EC 4.2.1.59), no gene assigned.
- H(+) + a cis,cis-delta17,29-3-oxo-C48:2-[acp] + NADPH ⇌ a cis,cis-delta17,29-3-hydroxyC48:2-[acp] + NADP(+) in the intracellular. MNXR64079_i (EC 1.1.1.100), encoded by MetaCyc_GJU4_251_MONOMER.
- H(+) + a cis-delta9-3-oxo-C28:1-[acp] + NADPH ⇌ a cis-delta9-3-hydroxyC28:1-[acp] + NADP(+) in the intracellular. MNXR64035_i (EC 1.1.1.100), encoded by MetaCyc_GJU4_251_MONOMER.
- H(+) + a cis-delta11-3-oxo-C30:1-[acp] + NADPH ⇌ a cis-delta11-3-hydroxyC30:1-[acp] + NADP(+) in the intracellular. MNXR64021_i (EC 1.1.1.100), encoded by MetaCyc_GJU4_251_MONOMER.
- H(+) + a cis-delta21-3-oxo-C40:1-[acp] + NADPH ⇌ a cis-delta21-3-hydroxyC40:1-[acp] + NADP(+) in the intracellular. MNXR64043_i (EC 1.1.1.100), encoded by MetaCyc_GJU4_251_MONOMER.
- H(+) + a cis-delta19-3-oxo-C38:1-[acp] + NADPH ⇌ a cis-delta19-3-hydroxyC38:1-[acp] + NADP(+) in the intracellular. MNXR64012_i (EC 1.1.1.100), encoded by MetaCyc_GJU4_251_MONOMER.
- H(+) + a cis,cis-delta13,25-3-oxo-C44:2-[acp] + NADPH ⇌ a cis,cis-delta13,25-3-hydroxyC44:2-[acp] + NADP(+) in the intracellular. MNXR64031_i (EC 1.1.1.100), encoded by MetaCyc_GJU4_251_MONOMER.
- H(+) + a 3-oxo-cis-vaccenoyl-[acp] + NADPH ⇌ a (R)-3-hydroxy-cis-vaccenoyl-[acp] + NADP(+) in the intracellular. MNXR23892_i (EC 1.1.1.100), encoded by MetaCyc_GJU4_251_MONOMER.
- a (R)-3-hydroxy-cis-vaccenoyl-[acp] ⇌ a cis-vaccen-2-enoyl-[acp] + H2O in the intracellular. MNXR23893_i (EC 4.2.1.59), no gene assigned.
- H(+) + a cis-vaccen-2-enoyl-[acp] + NADPH ⇌ a cis-vaccenoyl-[acp] + NADP(+) in the intracellular. MNXR23894_i, no gene assigned.
- H(+) + cis-vaccenate + holo-[acyl-carrier protein] ⇌ a cis-vaccenoyl-[acp] + H2O in the intracellular. MNXR37890_i (EC 3.1.2.14), no gene assigned.
- H(+) + a 3-oxo-cis-Δ7-tetradecenoyl-[acp] + NADPH ⇌ a 3R-hydroxy cis Δ7-tetradecenoyl-[acp] + NADP(+) in the intracellular. MNXR20965_i (EC 1.1.1.100), encoded by MetaCyc_GJU4_251_MONOMER.
- a 3R-hydroxy cis Δ7-tetradecenoyl-[acp] ⇌ a trans-Δ3-cis-Δ7-tetradecenoyl-[acp] + H2O in the intracellular. MNXR20966_i (EC 4.2.1.59), no gene assigned.
- H(+) + a trans-Δ3-cis-Δ7-tetradecenoyl-[acp] + NADPH ⇌ a cis-Δ7-tetradecenoyl-[acp] + NADP(+) in the intracellular. MNXR20967_i (EC 1.3.1.10), no gene assigned.
- a 3-oxo-cis-Δ9-hexadecenoyl-[acp] + CO(2) + holo-[acyl-carrier protein] ⇌ a cis-Δ7-tetradecenoyl-[acp] + a malonyl-[acp] in the intracellular. MNXR37316_i (EC 2.3.1.41), no gene assigned.
- 3 H2O + isobutyryl-CoA + 2 a malonyl-[acp] ⇌ CoA + 4 dioxygen + 8-methylnonenoate + 2 holo-[acyl-carrier protein] in the intracellular. MNXR37831_i, encoded by MetaCyc_GJU4_863_MONOMER.
- 1-palmitoyl-sn-glycerol 3-phosphate + a palmitoyl-[acp] ⇌ dipalmitoyl phosphatidate + holo-[acyl-carrier protein] in the intracellular. MNXR38007_i (EC 2.3.1.51), no gene assigned.
- a cis-Δ3-decenoyl-[acp] + a malonyl-[acp] ⇌ a 3-oxo-cis-Δ5-dodecenoyl-[acp] + CO(2) + holo-[acyl-carrier protein] in the intracellular. MNXR37931_i, encoded by MetaCyc_GJU4_253_MONOMER or MetaCyc_GJU4_819_MONOMER.
- H(+) + a 3-oxo-cis-Δ5-dodecenoyl-[acp] + NADPH ⇌ a 3R-hydroxy cis Δ5-dodecenoyl-[acp] + NADP(+) in the intracellular. MNXR24130_i (EC 1.1.1.100), encoded by MetaCyc_GJU4_251_MONOMER.
- a trans-Δ3-cis-Δ5-dodecenoyl-[acp] + H2O ⇌ a 3R-hydroxy cis Δ5-dodecenoyl-[acp] in the intracellular. MNXR24131_i (EC 4.2.1.59), no gene assigned.
- H(+) + a cis,cis-delta11,29-3-oxo-C48:2-[acp] + NADPH ⇌ a cis,cis-delta11,29-3-hydroxy C48:2-[acp] + NADP(+) in the intracellular. MNXR64085_i (EC 1.1.1.100), encoded by MetaCyc_GJU4_251_MONOMER.
- H(+) + a cis,cis-delta21,39-3-oxo-C58:2-[acp] + NADPH ⇌ a cis,cis-delta21,39-3-hydroxyC58:2-[acp] + NADP(+) in the intracellular. MNXR64074_i (EC 1.1.1.100), encoded by MetaCyc_GJU4_251_MONOMER.
- H(+) + a cis,cis-delta7,19-3-oxo-C38:2-[acp] + NADPH ⇌ a cis,cis-delta7,19-3-hydroxyC38:2-[acp] + NADP(+) in the intracellular. MNXR64040_i (EC 1.1.1.100), encoded by MetaCyc_GJU4_251_MONOMER.
- H(+) + a 3-oxo-pimelyl-[acp] methyl ester + NADPH ⇌ a 3R-hydroxypimelyl-[acp] methyl ester + NADP(+) in the intracellular. MNXR21510_i (EC 1.1.1.100), encoded by MetaCyc_GJU4_251_MONOMER.
- a 3R-hydroxypimelyl-[acp] methyl ester ⇌ an enoylpimelyl-[acp] methyl ester + H2O in the intracellular. MNXR21511_i (EC 4.2.1.59), no gene assigned.
- H(+) + a cis,cis-delta19,31-3-oxo-C50:2-[acp] + NADPH ⇌ a cis,cis-delta19,31-3-hydroxyC50:2-[acp] + NADP(+) in the intracellular. MNXR64091_i (EC 1.1.1.100), encoded by MetaCyc_GJU4_251_MONOMER.
- NADPH + a 3-oxo-behenoyl-[acp] ⇌ NADP(+) + a (R)-3-hydroxybehenoyl-[acp] in the intracellular. MNXR24442_i (EC 1.1.1.100), encoded by MetaCyc_GJU4_251_MONOMER.
- H2O + a trans-docos-2-enoyl-[acp] ⇌ a (R)-3-hydroxybehenoyl-[acp] in the intracellular. MNXR24505_i (EC 4.2.1.-), no gene assigned.
- H(+) + a cis,cis-delta5,23-3-oxo-C42:2-[acp] + NADPH ⇌ a cis,cis-delta5,23-3-hydroxyC42:2-[acp] + NADP(+) in the intracellular. MNXR64024_i (EC 1.1.1.100), encoded by MetaCyc_GJU4_251_MONOMER.
- H(+) + a cis,cis-delta15,33-3-oxo-C52:2-[acp] + NADPH ⇌ a cis,cis-delta15,33-3-hydroxy C52:2-[acp] + NADP(+) in the intracellular. MNXR64017_i (EC 1.1.1.100), encoded by MetaCyc_GJU4_251_MONOMER.
- H(+) + a 3-oxo-stearoyl-[acp] + NADPH ⇌ a (R)-3-hydroxystearoyl-[acp] + NADP(+) in the intracellular. MNXR23932_i (EC 1.1.1.100), encoded by MetaCyc_GJU4_251_MONOMER.
- a trans-octadec-2-enoyl-[acp] + H2O ⇌ a (R)-3-hydroxystearoyl-[acp] in the intracellular. MNXR23933_i (EC 4.2.1.59), no gene assigned.
- H(+) + a cis-delta5-3-oxo-C24:1-[acp] + NADPH ⇌ a cis-delta5-3-hydroxyC24:1-[acp] + NADP(+) in the intracellular. MNXR64080_i (EC 1.1.1.100), encoded by MetaCyc_GJU4_251_MONOMER.
- H(+) + a cis,cis-delta7,25-3-oxo-C44:2-[acp] + NADPH ⇌ a cis,cis-delta7,25-3-hydroxyC44:2-[acp] + NADP(+) in the intracellular. MNXR64056_i (EC 1.1.1.100), encoded by MetaCyc_GJU4_251_MONOMER.
- H(+) + a 3-oxo-cis-Δ9-hexadecenoyl-[acp] + NADPH ⇌ a 3R-hydroxy cis Δ9-hexadecenoyl-[acp] + NADP(+) in the intracellular. MNXR20969_i (EC 1.1.1.100), encoded by MetaCyc_GJU4_251_MONOMER.
- a 3R-hydroxy cis Δ9-hexadecenoyl-[acp] ⇌ a trans-Δ3-cis-Δ9-hexadecenoyl-[acp] + H2O in the intracellular. MNXR20970_i (EC 4.2.1.59), no gene assigned.
- H(+) + a trans-Δ3-cis-Δ9-hexadecenoyl-[acp] + NADPH ⇌ NADP(+) + a palmitoleoyl-[acp] in the intracellular. MNXR20971_i (EC 1.3.1.10), no gene assigned.
- H2O + a palmitoleoyl-[acp] ⇌ H(+) + holo-[acyl-carrier protein] + palmitoleate in the intracellular. MNXR37888_i (EC 3.1.2.14), no gene assigned.
- a 3-oxo-cis-Δ7-tetradecenoyl-[acp] + CO(2) + holo-[acyl-carrier protein] ⇌ a cis-Δ5-dodecenoyl-[acp] + a malonyl-[acp] in the intracellular. MNXR37315_i (EC 2.3.1.41), no gene assigned.
- H(+) + a trans-Δ3-cis-Δ5-dodecenoyl-[acp] + NADPH ⇌ a cis-Δ5-dodecenoyl-[acp] + NADP(+) in the intracellular. MNXR24132_i (EC 1.3.1.10), no gene assigned.
- H(+) + a cis-delta17-3-oxo-C36:1-[acp] + NADPH ⇌ a cis-delta17-3-hydroxyC36:1-[acp] + NADP(+) in the intracellular. MNXR64086_i (EC 1.1.1.100), encoded by MetaCyc_GJU4_251_MONOMER.
- H(+) + NADPH + 3-oxo-eicosatrienoyl-CoA ⇌ NADP(+) + 3-hydroxy-eicosatrienoyl-CoA in the intracellular. MNXR62733_i (EC 1.1.1.100), encoded by MetaCyc_GJU4_251_MONOMER.